One subsystem of The Consensus Genome-Scale Metabolic Model of Yeast (hongzhonglu/digital_cell_course), a genome-scale metabolic model of Saccharomyces cerevisiae S288C: 54 reactions and 36 genes.

1. 2-methylcitrate synthase, EC 2.3.3.1
   H2O + oxaloacetate + propionyl-CoA => 2-methylcitrate + CoA + H+  (mitochondrion)
   Genes: CIT3 [YPR001W]
   Evidence: PMID 16332871
   KEGG R00931; MetaNetX MNXR101417

2. 2-oxo-4-methyl-3-carboxypentanoate decarboxylation, EC 2.6.1.42
   (2S)-2-isopropyl-3-oxosuccinate + H+ => 4-methyl-2-oxopentanoate + CO2  (mitochondrion)
   Genes: BAT1 [YHR208W]
   KEGG R01652; MetaNetX MNXR102180

3. leucine transaminase, EC 2.6.1.42
   2-oxoglutarate + L-leucine <=> 4-methyl-2-oxopentanoate + L-glutamate  (mitochondrion)
   Genes: BAT1 [YHR208W]
   Evidence: PMID 8798704
   KEGG R01090; MetaNetX MNXR96229

4. acteylornithine transaminase, EC 2.6.1.11
   2-acetamido-5-oxopentanoate + L-glutamate => 2-oxoglutarate + N(2)-acetyl-L-ornithine  (mitochondrion)
   Genes: ARG8 [YOL140W]
   KEGG R02283; MetaNetX MNXR95388

5. isoleucine transaminase, EC 2.6.1.42
   2-oxoglutarate + L-isoleucine <=> (S)-3-methyl-2-oxopentanoate + L-glutamate  (mitochondrion)
   Genes: BAT1 [YHR208W]
   Evidence: PMID 8798704
   KEGG R02199; MetaNetX MNXR96228

6. aspartate transaminase, EC 2.6.1.1
   L-glutamate + oxaloacetate => 2-oxoglutarate + L-aspartate  (mitochondrion)
   Genes: AAT1 [YKL106W]
   Evidence: PMID 1482685
   KEGG R00355; MetaNetX MNXR96079

7. L-alanine transaminase, EC 2.6.1.2
   2-oxoglutarate + L-alanine <=> L-glutamate + pyruvate  (mitochondrion)
   Genes: ALT1 [YLR089C]
   KEGG R00258; MetaNetX MNXR95698

8. N-acteylglutamate synthase, EC 2.3.1.1, 2.3.1.35
   acetyl-CoA + L-glutamate <=> CoA + H+ + N-acetyl-L-glutamate  (mitochondrion)
   Genes: ARG2 [YJL071W] or ARG7 [YMR062C]
   KEGG R00259; MetaNetX MNXR95259

9. acetylglutamate kinase, EC 1.2.1.38, 2.7.2.8
   ATP + N-acetyl-L-glutamate => ADP + N-acetyl-L-gamma-glutamyl phosphate  (mitochondrion)
   Genes: ARG56 [YER069W]
   KEGG R02649; MetaNetX MNXR95256

10. N-acetyl-g-glutamyl-phosphate reductase, EC 1.2.1.38, 2.7.2.8
   H+ + N-acetyl-L-gamma-glutamyl phosphate + NADPH => 2-acetamido-5-oxopentanoate + NADP(+) + phosphate  (mitochondrion)
   Genes: ARG56 [YER069W]
   KEGG R03443; MetaNetX MNXR95530

11. isocitrate dehydrogenase, EC 1.1.1.42
   isocitrate + NADP(+) => 2-oxoglutarate + CO2 + NADPH  (mitochondrion)
   Genes: IDP1 [YDL066W]
   Evidence: PMID 1989987, 8099357
   KEGG R00267; MetaNetX MNXR100781

12. L-erythro-4-hydroxyglutamate:2-oxoglutarate aminotransferase, EC 2.6.1.1
   2-oxoglutarate + erythro-4-hydroxy-L-glutamic acid => 4-hydroxy-2-oxoglutarate + L-glutamate  (mitochondrion)
   Genes: AAT1 [YKL106W]
   MetaNetX MNXR97908

13. ornithine transacetylase, EC 2.3.1.1, 2.3.1.35
   L-glutamate + N(2)-acetyl-L-ornithine => N-acetyl-L-glutamate + ornithine  (mitochondrion)
   Genes: ARG7 [YMR062C]
   MetaNetX MNXR102221

14. valine transaminase, mitochondiral, EC 2.6.1.42
   2-oxoglutarate + L-valine <=> 3-methyl-2-oxobutanoate + L-glutamate  (mitochondrion)
   Genes: BAT1 [YHR208W]
   Evidence: PMID 9748245
   KEGG R01214; MetaNetX MNXR96230

15. 2-isopropylmalate synthase, EC 2.3.3.13
   3-methyl-2-oxobutanoate + acetyl-CoA + H2O => 2-isopropylmalate + CoA + H+  (mitochondrion)
   Genes: LEU4 [YNL104C]
   Evidence: PMID 6090272
   KEGG R01213; MetaNetX MNXR100879

16. homocitrate synthase, EC 2.3.3.14
   2-oxoglutarate + acetyl-CoA + H2O => CoA + H+ + homocitrate  (mitochondrion)
   Genes: LYS21 [YDL131W] or LYS20 [YDL182W]
   MetaNetX MNXR106445

17. 2-methylcitrate dehydratase, EC 4.2.1.36
   homocitrate <=> but-1-ene-1,2,4-tricarboxylic acid + H2O  (mitochondrion)
   Genes: LYS4 [YDR234W]
   Evidence: PMID 5908136
   KEGG R03444; MetaNetX MNXR108174

18. homoacontinate hydratase, EC 4.2.1.36
   but-1-ene-1,2,4-tricarboxylic acid + H2O <=> homoisocitrate  (mitochondrion)
   Genes: ACO2 [YJL200C] or LYS4 [YDR234W]
   Evidence: PMID 2507177
   KEGG R04371; MetaNetX MNXR100552

19. homoisocitrate dehydrogenase, EC 1.1.1.87
   homoisocitrate + NAD => 2-oxoadipic acid + CO2 + H+ + NADH  (mitochondrion)
   Genes: LYS12 [YIL094C]
   Evidence: PMID 10714900
   MetaNetX MNXR107239

20. 2-aceto-2-hydroxybutanoate synthase, EC 2.2.1.6
   2-oxobutanoate + H+ + pyruvate => (S)-2-acetyl-2-hydroxybutanoate + CO2  (mitochondrion)
   Genes: (ILV6 [YCL009C] and ILV2 [YMR108W]) or ILV2 [YMR108W]
   Evidence: PMID 8972574
   KEGG R08648; MetaNetX MNXR95260

21. ketol-acid reductoisomerase (2-aceto-2-hydroxybutanoate), EC 1.1.1.86
   (S)-2-acetyl-2-hydroxybutanoate + H+ + NADPH => (2R,3R)-2,3-dihydroxy-3-methylpentanoate + NADP(+)  (mitochondrion)
   Genes: ILV5 [YLR355C]
   Evidence: PMID 3027658
   MetaNetX MNXR100902

22. dihydroxy-acid dehydratase (2,3-dihydroxy-3-methylpentanoate), EC 4.2.1.9
   (2R,3R)-2,3-dihydroxy-3-methylpentanoate => (S)-3-methyl-2-oxopentanoate + H2O  (mitochondrion)
   Genes: ILV3 [YJR016C]
   Evidence: PMID 14576278
   KEGG R05070; MetaNetX MNXR97359

23. acetolactate synthase, EC 2.2.1.6
   H+ + 2 pyruvate => 2-acetyllactic acid + CO2  (mitochondrion)
   Genes: (ILV6 [YCL009C] and ILV2 [YMR108W]) or ILV2 [YMR108W]
   Evidence: PMID 8972574
   KEGG R00006; MetaNetX MNXR106335

24. acetohydroxy acid isomeroreductase, EC 1.1.1.86
   2-acetyllactic acid + H+ + NADPH => (R)-2,3-dihydroxy-3-methylbutanoate + NADP(+)  (mitochondrion)
   Genes: ILV5 [YLR355C]
   Evidence: PMID 8972574

25. dihydroxy-acid dehydratase (2,3-dihydroxy-3-methylbutanoate), EC 4.2.1.9
   (R)-2,3-dihydroxy-3-methylbutanoate => 3-methyl-2-oxobutanoate + H2O  (mitochondrion)
   Genes: ILV3 [YJR016C]
   Evidence: PMID 14576278
   KEGG R04441; MetaNetX MNXR97358

26. 3-isopropylmalate dehydratase, EC 4.2.1.33
   (2R,3S)-3-isopropylmalate <=> 2-isopropylmaleic acid + H2O  (cytoplasm)
   Genes: LEU1 [YGL009C]
   Evidence: PMID 3071717
   KEGG R04001; MetaNetX MNXR100827

27. 2-isopropylmalate hydratase, EC 4.2.1.33
   2-isopropylmaleic acid + H2O <=> 2-isopropylmalate  (cytoplasm)
   Genes: LEU1 [YGL009C]
   Evidence: PMID 3071717
   KEGG R03968; MetaNetX MNXR100826

28. 3-isopropylmalate dehydrogenase, EC 1.1.1.85
   (2R,3S)-3-isopropylmalate + NAD => (2S)-2-isopropyl-3-oxosuccinate + H+ + NADH  (cytoplasm)
   Genes: LEU2 [YCL018W]
   Evidence: PMID 6297759
   KEGG R04426; MetaNetX MNXR100878

29. 2-oxo-4-methyl-3-carboxypentanoate decarboxylation, EC 2.6.1.42
   (2S)-2-isopropyl-3-oxosuccinate + H+ => 4-methyl-2-oxopentanoate + CO2  (cytoplasm)
   Genes: BAT2 [YJR148W]
   KEGG R01652; MetaNetX MNXR102180

30. leucine transaminase, EC 2.6.1.42
   2-oxoglutarate + L-leucine <=> 4-methyl-2-oxopentanoate + L-glutamate  (cytoplasm)
   Genes: BAT2 [YJR148W]
   Evidence: PMID 9748245
   KEGG R01090; MetaNetX MNXR96229

31. 2-aminoadipate transaminase, EC 2.6.1.39, 2.6.1.57, 2.6.1.7
   2-oxoadipic acid + L-glutamate <=> 2-oxoglutarate + L-2-aminoadipate  (cytoplasm)
   Genes: YER152C or ARO8 [YGL202W] or BNA3 [YJL060W]
   Evidence: PMID 10714900, 19342587
   KEGG R01939; MetaNetX MNXR95160

32. aspartate transaminase, EC 2.6.1.1
   2-oxoglutarate + L-aspartate <=> L-glutamate + oxaloacetate  (cytoplasm)
   Genes: AAT2 [YLR027C]
   Evidence: PMID 1859361
   KEGG R00355; MetaNetX MNXR96079

33. isoleucine transaminase, EC 2.6.1.42
   2-oxoglutarate + L-isoleucine <=> (S)-3-methyl-2-oxopentanoate + L-glutamate  (cytoplasm)
   Genes: BAT2 [YJR148W]
   Evidence: PMID 8798704
   KEGG R02199; MetaNetX MNXR96228

34. phenylalanine transaminase, EC 2.6.1.39, 2.6.1.57
   2-oxoglutarate + L-phenylalanine <=> keto-phenylpyruvate + L-glutamate  (cytoplasm)
   Genes: ARO8 [YGL202W]
   Evidence: PMID 9491082, 9491083
   KEGG R00694; MetaNetX MNXR102631

35. tyrosine transaminase, EC 2.6.1.39, 2.6.1.57
   3-(4-hydroxyphenyl)pyruvate + L-glutamate <=> 2-oxoglutarate + L-tyrosine  (cytoplasm)
   Genes: ARO8 [YGL202W]
   Evidence: PMID 9491082, 9491083
   KEGG R00734; MetaNetX MNXR105000

36. isocitrate dehydrogenase (NADP), EC 1.1.1.42
   isocitrate + NADP(+) <=> 2-oxoglutarate + CO2 + NADPH  (cytoplasm)
   Genes: IDP2 [YLR174W]
   Evidence: PMID 9175438
   MetaNetX MNXR100781

37. L-erythro-4-hydroxyglutamate:2-oxoglutarate aminotransferase, EC 2.6.1.1
   2-oxoglutarate + erythro-4-hydroxy-L-glutamic acid => 4-hydroxy-2-oxoglutarate + L-glutamate  (cytoplasm)
   Genes: AAT2 [YLR027C]
   MetaNetX MNXR97908

38. valine transaminase, EC 2.6.1.42
   2-oxoglutarate + L-valine <=> 3-methyl-2-oxobutanoate + L-glutamate  (cytoplasm)
   Genes: BAT2 [YJR148W]
   Evidence: PMID 9748245
   KEGG R01214; MetaNetX MNXR96230

39. 2-isopropylmalate synthase, EC 2.3.3.13
   3-methyl-2-oxobutanoate + acetyl-CoA + H2O => 2-isopropylmalate + CoA + H+  (cytoplasm)
   Genes: LEU4 [YNL104C] or LEU9 [YOR108W]
   Evidence: PMID 6090272
   KEGG R01213; MetaNetX MNXR100879

40. tryptophan transaminase, EC 2.6.1.39, 2.6.1.57
   2-oxoglutarate + L-tryptophan => indole-3-pyruvate + L-glutamate  (cytoplasm)
   Genes: ARO8 [YGL202W]
   Evidence: PMID 9491082, 9491083
   KEGG R00684; MetaNetX MNXR104947

41. aspartate kinase, EC 2.7.2.4
   ATP + L-aspartate => 4-phospho-L-aspartate + ADP  (cytoplasm)
   Genes: HOM3 [YER052C]
   Evidence: PMID 9315655
   KEGG R00480; MetaNetX MNXR96085

42. aspartate-semialdehyde dehydrogenase, EC 1.2.1.11
   4-phospho-L-aspartate + H+ + NADPH => L-aspartate 4-semialdehyde + NADP(+) + phosphate  (cytoplasm)
   Genes: HOM2 [YDR158W]
   Evidence: PMID 2570346
   KEGG R02291; MetaNetX MNXR96039

43. citrate synthase, EC 2.3.3.1
   acetyl-CoA + H2O + oxaloacetate => citrate + CoA + H+  (mitochondrion)
   Genes: CIT1 [YNR001C] or CIT3 [YPR001W]
   Evidence: PMID 9140965
   MetaNetX MNXR96920

44. citrate to cis-aconitate(3-), EC 4.2.1.3
   citrate <=> cis-aconitate + H2O  (mitochondrion)
   Genes: ACO1 [YLR304C]
   Evidence: PMID 21623372
   KEGG R01325; MetaNetX MNXR95386

45. cis-aconitate(3-) to isocitrate, EC 4.2.1.3
   cis-aconitate + H2O <=> isocitrate  (mitochondrion)
   Genes: ACO1 [YLR304C]
   Evidence: PMID 21623372
   KEGG R01900; MetaNetX MNXR95387

46. isocitrate dehydrogenase (NAD+), EC 1.1.1.41
   isocitrate + NAD => 2-oxoglutarate + CO2 + NADH  (mitochondrion)
   Genes: IDH1 [YNL037C] and IDH2 [YOR136W]
   Evidence: PMID 1644826
   KEGG R00709; MetaNetX MNXR100782

47. citrate to cis-aconitate(3-), cytoplasmic, EC 4.2.1.3
   citrate <=> cis-aconitate + H2O  (cytoplasm)
   Genes: ACO1 [YLR304C]
   Evidence: PMID 15975908
   KEGG R01325; MetaNetX MNXR95386

48. cis-aconitate(3-) to isocitrate, EC 4.2.1.3
   cis-aconitate + H2O <=> isocitrate  (cytoplasm)
   Genes: ACO1 [YLR304C]
   Evidence: PMID 15975908
   MetaNetX MNXR95387

49. homocitrate synthase, EC 2.3.3.14
   2-oxoglutarate + acetyl-CoA + H2O => CoA + H+ + homocitrate  (nucleus)
   Genes: LYS21 [YDL131W] or LYS20 [YDL182W]
   KEGG R00271; MetaNetX MNXR106445

50. isocitrate dehydrogenase (NADP+), peroxisomal, EC 1.1.1.42
   isocitrate + NADP(+) => 2-oxoglutarate + CO2 + NADPH  (peroxisome)
   Genes: IDP3 [YNL009W]
   Evidence: PMID 9175438
   KEGG R00267; MetaNetX MNXR100781

51. aspartate transaminase, EC 2.6.1.1
   2-oxoglutarate + L-aspartate <=> L-glutamate + oxaloacetate  (peroxisome)
   Genes: AAT2 [YLR027C]
   Evidence: PMID 9288922
   KEGG R00355; MetaNetX MNXR96079

52. tyrosine transaminase, EC 2.6.1.1
   3-(4-hydroxyphenyl)pyruvate + L-glutamate => 2-oxoglutarate + L-tyrosine  (peroxisome)
   Genes: AAT2 [YLR027C]
   KEGG R00734; MetaNetX MNXR105000

53. L-erythro-4-hydroxyglutamate:2-oxoglutarate aminotransferase, EC 2.6.1.1
   2-oxoglutarate + erythro-4-hydroxy-L-glutamic acid => 4-hydroxy-2-oxoglutarate + L-glutamate  (peroxisome)
   Genes: AAT2 [YLR027C]
   MetaNetX MNXR97908

54. citrate synthase, peroxisomal, EC 2.3.3.16
   acetyl-CoA + H2O + oxaloacetate => citrate + CoA + H+  (peroxisome)
   Genes: CIT2 [YCR005C]
   Evidence: PMID 10587442
   MetaNetX MNXR96920

Subsystem: 2-Oxocarboxylic acid metabolism